837.83 (emmamglass/reconstructor): Pyruvate metabolism
Organism: Porphyromonas gingivalis
5 reactions and 9 genes.
The model file names no subsystems; reactions are grouped by the subsystem or pathway that their identifiers have in BiGG, VMH, KEGG or MetaCyc, so a group may be only a fragment of its pathway.
Identifiers like dge:Dgeo_2681 are KEGG genes, often of other species, which seem to stand in for this genome's matching genes.

- (R)-S-Lactoylglutathione + H2O <-> GSH + D-Lactate + H+ in the cytosol. Glyoxalase Ii (EC 3.1.2.6), encoded by dge:Dgeo_2681 or pgi:PG_1306 or fba:FIC_01582 or bpro:PMF13cell1_03365 or pgi:PG_1571.
- (R)-S-Lactoylglutathione <-> GSH + 2-Oxopropanal in the cytosol. (R)-S-Lactoylglutathione methylglyoxal-lyase (isomerizing) (EC 4.4.1.5), encoded by pgi:PG_0745.
- H2O + Acetyl-CoA -> CoA + Acetate + H+ in the cytosol. Acetyl-CoA hydrolase (EC 3.1.2.1), encoded by lbi:LEPBI_I0851.
- NADP + L-Malate <-> NADPH + CO2 + Pyruvate in the cytosol. Malate Dehydrogenase (Oxaloacetate Decarboxylating) (Nadp+) (EC 1.1.1.40), encoded by pgt:PGTDC60_1391.
- ATP + Phosphate + Pyruvate -> PPi + AMP + Phosphoenolpyruvate + 2 H+ in the cytosol. Ppdk (EC 2.7.9.1), encoded by pgi:PG_1017.

Genes: dge:Dgeo_2681, pgi:PG_1306, fba:FIC_01582, bpro:PMF13cell1_03365, pgi:PG_1571, pgi:PG_1017, lbi:LEPBI_I0851, pgi:PG_0745, pgt:PGTDC60_1391